SRR9220662.asm1 (Gibbons-Lab/2021_microbiome_course_data): Reactions with no subsystem
Organism: an organism or community that the file does not name
55 reactions and 49 genes.

- NADH + Phenylacetaldehyde ⇌ NAD+ + Phenylethyl alcohol in the cytosol. Aryl alcohol dehydrogenase, encoded by k141_32_16.
- Decanoyl-CoA (n-C10:0CoA) + NAD+ → Trans-Dec-2-enoyl-CoA + H+ + NADH in the cytosol. Acyl-CoA dehydrogenase (decanoyl-CoA) (EC 1.3.99.3), encoded by k141_200_6.
- Dodecanoyl-CoA (n-C12:0CoA) + NAD+ → Trans-Dodec-2-enoyl-CoA + H+ + NADH in the cytosol. Acyl-CoA dehydrogenase (dodecanoyl-CoA), encoded by k141_200_6.
- Citrate ⇌ Cis-Aconitate + H2O in the cytosol. Aconitase I, encoded by k141_73_83.
- Cis-Aconitate + H2O ⇌ Isocitrate in the cytosol. Aconitase II, encoded by k141_73_83.
- 3'-Phosphoadenylylselenate + Reduced thioredoxin → 2 H+ + Adenosine 3',5'-bisphosphate + Selenite + Oxidized thioredoxin in the cytosol. Phosphoadenylyl selenate reductase  thioredoxin, encoded by k141_131_65 or k141_19_6 or k141_76_14.
- 5-amino-1-(5-phospho-D-ribosyl)imidazole + ATP + CO2 + H2O → 5-Carboxyamino-1-(5-phospho-D-ribosyl)imidazole + ADP + 2 H+ + Phosphate in the cytosol. Phosphoribosylaminoimidazole carboxylase, encoded by k141_102_11.
- 5-Carboxyamino-1-(5-phospho-D-ribosyl)imidazole → 5-amino-1-(5-phospho-D-ribosyl)imidazole-4-carboxylate in the cytosol. Phosphoribosylaminoimidazole carboxymutase, encoded by k141_102_12.
- Chorismate + Ammonia → Anthranilate + H2O + Pyruvate in the cytosol. Anthranilate synthase (NH3), encoded by k141_43_11 and k141_59_191.
- 2 H+ + Pyruvate + Thiamine diphosphate → 2-(alpha-Hydroxyethyl)thiamine diphosphate + CO2 in the cytosol. Pyruvate acetaldehydetransferase (decarboxylating), encoded by k141_131_76 and k141_171_60 and k141_73_120.
- 2-(alpha-Hydroxyethyl)thiamine diphosphate + 2-Oxobutanoate → (S)-2-Aceto-2-hydroxybutanoate + H+ + Thiamine diphosphate in the cytosol. 2-aceto-2-hydroxybutanoate synthase, encoded by k141_131_76 and k141_171_60 and k141_73_120.
- 2-(alpha-Hydroxyethyl)thiamine diphosphate ⇌ Acetaldehyde + Thiamine diphosphate in the cytosol. PDC, no gene assigned.
- 0.000223 10-Formyltetrahydrofolate + 0.513689 L-Alanine + 0.000223 S-Adenosyl-L-methionine + 0.295792 L-Arginine + 0.241055 L-Asparagine + 0.241055 L-Aspartate + 54.1248 ATP + 0.005205 Calcium + 0.005205 Chloride + 0.000576 CoA + 0.0001 Co2+ + 0.133508 CTP + 0.000709 Copper + 0.09158 L-Cysteine + 0.026166 DATP + 0.027017 DCTP + 0.027017 DGTP + 0.026166 DTTP + 0.000223 FAD + 0.006715 Fe2+ + 0.007808 Iron (Fe3+) + 0.26316 L-Glutamine + 0.26316 L-Glutamate + 0.612638 Glycine + 0.215096 GTP + 48.6015 H2O + 0.094738 L-Histidine + 0.290529 L-Isoleucine + 0.195193 Potassium + 0.450531 L-Leucine + 0.343161 L-Lysine + 0.153686 L-Methionine + 0.008675 Magnesium + 0.000223 5,10-Methylenetetrahydrofolate + 0.000691 Manganese + 0.0001 Menaquinol 8 + 0.001831 NAD+ + 0.000447 NADP+ + 0.185265 L-Phenylalanine + 0.221055 L-Proline + 0.000223 Pyridoxal 5'-phosphate + 0.000223 Riboflavin C17H20N4O6 + 0.215792 L-Serine + 0.004338 Sulfate + 0.000223 5,6,7,8-Tetrahydrofolate + 0.000223 Thiamine diphosphate + 0.253687 L-Threonine + 0.056843 L-Tryptophan + 0.137896 L-Tyrosine + 0.1 Undecaprenyl-diphospho-N-acetylmuramoyl-(N-acetylglucosamine)-L-ala-D-glu-meso-2,6-diaminopimeloyl-D-ala-D-ala + 0.144104 UTP + 0.423162 L-Valine + 0.000341 Zinc → 53.95 ADP + 53.95 H+ + 53.9457 Phosphate + 0.773903 Diphosphate in the cytosol. Biomass reaction, no gene assigned.
- 2-(alpha-Hydroxyethyl)thiamine diphosphate + Pyruvate → (S)-2-Acetolactate + H+ + Thiamine diphosphate in the cytosol. Acetolactate synthase, encoded by k141_131_76 and k141_171_60 and k141_73_120.
- 2 H+ + NADH + Ammonia + Pyruvate → L-Alanine + H2O + NAD+ in the cytosol. L-alanine dehydrogenase, encoded by k141_20_9.
- L-Asparagine + H2O → L-Aspartate + H+ + Ammonia in the cytosol. L-asparaginase, encoded by k141_189_27.
- L-Aspartate + H2O + O2 → Hydrogen peroxide + H+ + Ammonia + Oxaloacetate in the cytosol. L-aspartate oxidase (deaminating; oxaloacetate), encoded by k141_192_4.
- 2 Hydrogen peroxide → 2 H2O + O2 in the periplasm. Catalase  periplasm, encoded by k141_197_121.
- ATP + CO2 + Ammonia → ADP + Carbamoyl phosphate + H+ in the cytosol. Carbamate kinase, encoded by k141_102_10.
- ATP + Ammonia + UTP → ADP + CTP + H+ + Phosphate in the cytosol. CTP synthase (NH3), encoded by k141_118_216.
- Cyanate + 2 H+ + Bicarbonate → 2 CO2 + Ammonia in the cytosol. Cyanate aminohydrolase, encoded by k141_64_60.
- Dihydromonapterin + H+ + NADH → NAD+ + Tetrahydromonapterin in the cytosol. Dihydromonapterin reductase, encoded by k141_138_6.
- 2 5 Diamino 6 hydroxy 4 5 phosphoribosylamino pyrimidine + H2O → 5-Amino-6-(5'-phosphoribosylamino)uracil + Ammonia in the cytosol. Diaminohydroxyphosphoribosylaminopyrimidine deaminase, encoded by k141_64_127.
- N2-Formyl-N1-(5-phospho-D-ribosyl)glycinamide + 2 H+ + 5,6,7,8-Tetrahydrofolate → N1-(5-Phospho-D-ribosyl)glycinamide + H2O + 5,10-Methenyltetrahydrofolate in the cytosol. FGFT, encoded by k141_145_8 or k141_197_241.
- Flavodoxin (oxidized) - obsolete + H+ + NADPH → Flavodoxin (reduced) - obsolete + NADP+ in the cytosol. Flavodoxin reductase (NADPH) (EC 1.19.1.1), encoded by (k141_118_90 and k141_125_91) or (k141_125_91 and k141_95_91).
- H+ + Bicarbonate ⇌ Carbonic acid in the cytosol. Carboxylic acid dissociation, spontaneous (no gene).
- L-Histidinol + NAD+ → 2 H+ + L-Histidinal + NADH in the cytosol. Histidinol dehydrogenase, encoded by k141_107_19.
- H2O + L-Histidinal + NAD+ → H+ + L-Histidine + NADH in the cytosol. Histidinal dehydrogenase, encoded by k141_107_19.
- H2O + 4 Porphobilinogen → 4 H+ + Hydroxymethylbilane + 4 Ammonia in the cytosol. Hydroxymethylbilane synthase, encoded by k141_131_45.
- H+ + L-Malate → CO2 + L-Lactate in the cytosol. Malolactic enzyme, encoded by k141_32_15.
- 2-C-methyl-D-erythritol 2,4-cyclodiphosphate + 2 Reduced ferredoxin + H+ → 2 Oxidized ferredoxin + 1-hydroxy-2-methyl-2-(E)-butenyl 4-diphosphate + H2O in the cytosol. 2C-methyl-D-erythritol 2,4 cyclodiphosphate dehydratase (FRDX), encoded by k141_192_63.
- Hydrogen peroxide + H+ + NADH → 2 H2O + NAD+ in the cytosol. NADH peroxidase (EC 1.11.1.1), encoded by k141_118_289 or (k141_95_25 and k141_95_26).
- H+ + NADH + O2 → Hydrogen peroxide + NAD+ in the cytosol. NADH oxidase (EC 1.6.3.1, 1.6.3.3), encoded by k141_118_289 or k141_95_26.
- H2O + Phosphonate → Hydrogen + Phosphate in the periplasm. Phosphonate hydrogenase (periplasm), encoded by k141_64_96.
- Farnesyl diphosphate + 4 Isopentenyl diphosphate → All-trans-Heptaprenyl diphosphate + 4 Diphosphate in the cytosol. Prenyl transferase, encoded by k141_178_170.
- L-Threonine → 2-Oxobutanoate + H+ + Ammonia in the cytosol. L-threonine deaminase, encoded by k141_131_72.
- GTP + Thymidine → DTMP + GDP + H+ in the cytosol. Thymidine kinase GTPThymidine, encoded by k141_116_8.
- C'-(3-Indolyl)-glycerol 3-phosphate → Glyceraldehyde 3-phosphate + Indole in the cytosol. Tryptophan synthase, encoded by k141_43_7 and k141_43_8.
- Indole + L-Serine ⇌ H2O + L-Tryptophan in the cytosol. Tryptophan synthase, encoded by k141_43_7 and k141_43_8.
- Indolepyruvate + L-Phenylalanine ⇌ Phenylpyruvate + L-Tryptophan in the cytosol. Aromatic amino acid aminotransferase phenylalanine, encoded by k141_95_20.
- 4-Methyl-2-oxopentanoate + L-Phenylalanine ⇌ L-Leucine + Phenylpyruvate in the cytosol. Aromatic amino acid aminotransferase phenylalanine, encoded by k141_95_20.
- 4-Methyl-2-oxopentanoate + L-Tryptophan ⇌ Indolepyruvate + L-Leucine in the cytosol. Aromatic amino acid aminotransferase tryptophan, encoded by k141_95_20.
- (S)-3-Methyl-2-oxopentanoate + L-Tryptophan ⇌ L-Isoleucine + Indolepyruvate in the cytosol. Aromatic amino acid aminotransferase tryptophan, encoded by k141_95_20.
- (S)-3-Methyl-2-oxopentanoate + L-Phenylalanine ⇌ L-Isoleucine + Phenylpyruvate in the cytosol. Aromatic amino acid aminotransferase phenylalanine, encoded by k141_95_20.
- (S)-3-Methyl-2-oxopentanoate + L-Tyrosine ⇌ 3-(4-Hydroxyphenyl)pyruvate + L-Isoleucine in the cytosol. Aromatic amino acid aminotransferase tyrosine, encoded by k141_95_20.
- 4-Methyl-2-oxopentanoate + L-Tyrosine ⇌ 3-(4-Hydroxyphenyl)pyruvate + L-Leucine in the cytosol. Aromatic amino acid aminotransferase tyrosine, encoded by k141_95_20.
- Phenylpyruvate + L-Tyrosine ⇌ 3-(4-Hydroxyphenyl)pyruvate + L-Phenylalanine in the cytosol. Aromatic amino acid aminotransferase tyrosine, encoded by k141_95_20.
- Indolepyruvate + L-Tyrosine ⇌ 3-(4-Hydroxyphenyl)pyruvate + L-Tryptophan in the cytosol. Aromatic amino acid aminotransferase tyrosine, encoded by k141_95_20.
- 3'-Phosphoadenylylselenate + Glutaredoxin (reduced) → Glutaredoxin (oxidized) + 2 H+ + Adenosine 3',5'-bisphosphate + Selenite in the cytosol. Phosphoadenylyl selenate reductase  glutaredoxin, encoded by k141_94_44.
- Glutaredoxin (oxidized) + 2 Reduced glutathione → Glutaredoxin (reduced) + Oxidized glutathione in the cytosol. Glutaredoxin reductase (EC 1.8.4.2), encoded by k141_187_22 or k141_189_50 or k141_197_44 or k141_94_44.
- ATP + L-Glutamate + Ammonia → ADP + L-Glutamine + Phosphate in the cytosol. Glutamine synthetase, encoded by k141_194_4.
- L-Glutamine + H2O → L-Glutamate + H+ + Ammonia in the cytosol. Glutaminase, encoded by k141_106_23.
- ATP + L-Glutamate + TRNA (Glu) → AMP + L-Glutamyl-tRNA(Glu) + Diphosphate in the cytosol. Glutamyl tRNA synthetase, encoded by k141_171_37.
- Glyoxylate + 2 H+ + NADH + Ammonia → Glycine + H2O + NAD+ in the cytosol. Glycine oxidoreductase (NADH), encoded by k141_20_9.
- Glycine + H2O + O2 → Glyoxylate + Hydrogen peroxide + H+ + Ammonia in the cytosol. Glycine oxidase, encoded by k141_177_17.